Pathway: Quorum sensing - Lactobacillus acidophilus FSI4
KEGG pathway laf02024
Organism: Lactobacillus acidophilus FSI4 (Prokaryotes > Bacteria > Bacilli > Lactobacillus)
Projected from a reference pathway through KEGG orthologs, so not all of it need apply to this organism.
Class: Cellular Processes > Cellular community - prokaryotes

Interactions and regulation (reference wiring, genes placed by orthology):
labK/SD55_0625 [agrC] activates labR/SD55_0626 [agrA] by phosphorylation.
labR/SD55_0626 [agrA] induces expression of labR/SD55_0626 [agrA] and labK/SD55_0625 [agrC].
labR/SD55_0626 [agrA] induces expression of labT and labE.
luxS1 is linked to R-THMF (relation type not given).

Genes:
oppD2 (SD55_1297): peptide/nickel transport system ATP-binding protein [K02031]
oppF2 (SD55_1296): peptide/nickel transport system ATP-binding protein [K02032]
oppB2 (SD55_1295): peptide/nickel transport system permease protein [K02033]
oppC2 (SD55_1294): peptide/nickel transport system permease protein [K02034]
oppA3 (SD55_1292): peptide/nickel transport system substrate-binding protein [K02035]
oppA4 (SD55_1293): peptide/nickel transport system substrate-binding protein [K02035]
oppA6 (SD55_1384): peptide/nickel transport system substrate-binding protein [K02035]
secA (SD55_0696): preprotein translocase subunit SecA [K03070; EC 7.4.2.8]
secE (SD55_0354): preprotein translocase subunit SecE [K03073]
secG (SD55_0474): preprotein translocase subunit SecG [K03075]
secY (SD55_0305): preprotein translocase subunit SecY [K03076]
SD55_1283: signal recognition particle [K03106; EC 3.6.5.4]
ftsY (SD55_1288): cell division protein FtsY [K03110]
SD55_0408: preprotein translocase subunit YajC [K03210]
SD55_1496: insertase [K03217]
yidC (SD55_1965): membrane protein insertase YidC [K03217]
luxS1 (SD55_1093): S-ribosylhomocysteine lyase [K07173; EC 4.4.1.21]
SD55_0625: two-component system, LytTR family, sensor histidine kinase AgrC [K07706; EC 2.7.13.3]
labK (SD55_1799): two-component system, LytTR family, sensor histidine kinase AgrC [K07706; EC 2.7.13.3]
SD55_0626: two-component system, LytTR family, response regulator AgrA [K07707]
labR (SD55_1798): two-component system, LytTR family, response regulator AgrA [K07707]
oppF1 (SD55_0195): oligopeptide transport system ATP-binding protein [K10823]
oppA (SD55_0189): oligopeptide transport system substrate-binding protein [K15580]
oppA2 (SD55_0190): oligopeptide transport system substrate-binding protein [K15580]
SD55_1214: oligopeptide transport system substrate-binding protein [K15580]
oppA7 (SD55_1668): oligopeptide transport system substrate-binding protein [K15580]
oppA8 (SD55_1947): oligopeptide transport system substrate-binding protein [K15580]
oppA9 (SD55_1950): oligopeptide transport system substrate-binding protein [K15580]
oppB1 (SD55_0192): oligopeptide transport system permease protein [K15581]
oppC1 (SD55_0193): oligopeptide transport system permease protein [K15582]
oppD1 (SD55_0194): oligopeptide transport system ATP-binding protein [K15583]
gadC (SD55_0056): glutamate:GABA antiporter [K20265]
SD55_1638: large repetitive protein [K20276]
labT (SD55_1795): ATP-binding cassette, subfamily C, bacteriocin exporter [K20344]
labE (SD55_1794): membrane fusion protein, peptide pheromone/bacteriocin exporter [K20345]
